Pathway: Tryptophan metabolism - Trichoderma reesei QM6a
KEGG pathway tre00380
Organism: Trichoderma reesei QM6a (Eukaryotes > Fungi > Ascomycetes > Sordariomycetes)
Derived from the reference map by orthology, which does not show that the pathway is active here.
Class: Metabolism > Amino acid metabolism

NAD biosynthesis, tryptophan => quinolinate => NAD (module M00912, complete in this genome)
1) L-Tryptophan => L-Formylkynurenine. L-Tryptophan + Oxygen <=> L-Formylkynurenine (R00678, EC 1.13.11.52). Catalysed by indoleamine 2,3-dioxygenase: TRIREDRAFT_123550, TRIREDRAFT_54260, TRIREDRAFT_64330.
2) L-Formylkynurenine => L-Kynurenine. L-Formylkynurenine + H2O <=> Formate + L-Kynurenine (R01959, EC 3.5.1.9). Catalysed by kynurenine formamidase: TRIREDRAFT_111591.
3) L-Kynurenine => 3-Hydroxy-L-kynurenine. L-Kynurenine + Oxygen + NADPH + H+ <=> 3-Hydroxy-L-kynurenine + NADP+ + H2O (R01960, EC 1.14.13.9). Catalysed by kynurenine 3-monooxygenase: TRIREDRAFT_122074.
4) 3-Hydroxy-L-kynurenine => 3-Hydroxyanthranilate. 3-Hydroxy-L-kynurenine + H2O <=> 3-Hydroxyanthranilate + L-Alanine (R02668, EC 3.7.1.3). Catalysed by kynureninase: TRIREDRAFT_44628.
5) 3-Hydroxyanthranilate => 2-Amino-3-carboxymuconate semialdehyde. 3-Hydroxyanthranilate + Oxygen <=> 2-Amino-3-carboxymuconate semialdehyde (R02665, EC 1.13.11.6). Catalysed by 3-hydroxyanthranilate 3,4-dioxygenase: TRIREDRAFT_71039.
6) 2-Amino-3-carboxymuconate semialdehyde => Quinolinate. Quinolinate + H2O <=> 2-Amino-3-carboxymuconate semialdehyde (R04293). Non-enzymatic.
7) Quinolinate => Nicotinate D-ribonucleotide. Nicotinate D-ribonucleotide + Diphosphate + CO2 <=> Quinolinate + 5-Phospho-alpha-D-ribose 1-diphosphate (R03348, EC 2.4.2.19). Catalysed by nicotinate-nucleotide pyrophosphorylase (carboxylating): TRIREDRAFT_65411.
8) Nicotinate D-ribonucleotide => Deamino-NAD+. ATP + Nicotinate D-ribonucleotide <=> Diphosphate + Deamino-NAD+ (R03005, EC 2.7.7.1, 2.7.7.18). Catalysed by nicotinamide mononucleotide adenylyltransferase: TRIREDRAFT_31551, TRIREDRAFT_31869.
9) Deamino-NAD+ => NAD+. ATP + Deamino-NAD+ + L-Glutamine + H2O <=> AMP + Diphosphate + NAD+ + L-Glutamate (R00257, EC 6.3.5.1). Catalysed by NAD+ synthase (glutamine-hydrolysing): TRIREDRAFT_54071.

Further reactions
  5-Hydroxy-L-tryptophan => Serotonin. 5-Hydroxy-L-tryptophan <=> Serotonin + CO2 (R02701, EC 4.1.1.28). Catalysed by aromatic-L-amino-acid/L-tryptophan decarboxylase: TRIREDRAFT_78552.
  L-Tryptophan => Tryptamine. L-Tryptophan <=> Tryptamine + CO2 (R00685, EC 4.1.1.105, 4.1.1.28). Catalysed by aromatic-L-amino-acid/L-tryptophan decarboxylase: TRIREDRAFT_78552.
  3-Hydroxyanthranilate => Cinnavalininate. 2 3-Hydroxyanthranilate + 4 Oxygen <=> Cinnavalininate + 2 Superoxide + 2 Hydrogen peroxide + 2 H+ (R02670, EC 1.11.1.21, 1.11.1.6). Catalysed by catalase: TRIREDRAFT_106245, TRIREDRAFT_120371, TRIREDRAFT_58472, TRIREDRAFT_67013, TRIREDRAFT_67538, cat1 (TRIREDRAFT_70600), TRIREDRAFT_73818; catalase-peroxidase: TRIREDRAFT_123827, TRIREDRAFT_70803.
  Indole-3-acetaldehyde => Indole-3-acetate. Indole-3-acetaldehyde + NAD+ + H2O <=> Indole-3-acetate + NADH + H+ (R02678, EC 1.2.1.3). Catalysed by aldehyde dehydrogenase (NAD+): TRIREDRAFT_123274, TRIREDRAFT_60418, TRIREDRAFT_61910, TRIREDRAFT_65142, TRIREDRAFT_78683.
  (Indol-3-yl)acetamide => Indole-3-acetate. (Indol-3-yl)acetamide + H2O <=> Indole-3-acetate + Ammonia (R03096, EC 3.5.1.4). Catalysed by amidase: TRIREDRAFT_109378, TRIREDRAFT_121154, TRIREDRAFT_27697, TRIREDRAFT_5888, TRIREDRAFT_69863, TRIREDRAFT_70375, TRIREDRAFT_70859, TRIREDRAFT_78072, TRIREDRAFT_80645.
  3-Indoleacetonitrile => Indole-3-acetate. 3-Indoleacetonitrile + 2 H2O <=> Indole-3-acetate + Ammonia (R03093, EC 3.5.5.1). Catalysed by nitrilase: TRIREDRAFT_64996, TRIREDRAFT_65106, TRIREDRAFT_82197.
  L-Formylkynurenine => Formylanthranilate. L-Formylkynurenine + H2O <=> Formylanthranilate + L-Alanine (R03936, EC 3.7.1.3). Catalysed by kynureninase: TRIREDRAFT_44628.
  Formylanthranilate => Anthranilate. Formylanthranilate + H2O <=> Formate + Anthranilate (R00988, EC 3.5.1.9). Catalysed by kynurenine formamidase: TRIREDRAFT_111591.
  L-Kynurenine => Anthranilate. L-Kynurenine + H2O <=> Anthranilate + L-Alanine (R00987, EC 3.7.1.3). Catalysed by kynureninase: TRIREDRAFT_44628.
  L-Kynurenine => 4-(2-Aminophenyl)-2,4-dioxobutanoate. L-Kynurenine + 2-Oxoglutarate <=> 4-(2-Aminophenyl)-2,4-dioxobutanoate + L-Glutamate (R01956, EC 2.6.1.7). Catalysed by kynurenine aminotransferase: TRIREDRAFT_108299, TRIREDRAFT_122820.
  3-Hydroxy-L-kynurenine => 4-(2-Amino-3-hydroxyphenyl)-2,4-dioxobutanoate. 3-Hydroxy-L-kynurenine + 2-Oxoglutarate <=> 4-(2-Amino-3-hydroxyphenyl)-2,4-dioxobutanoate + L-Glutamate (R04171, EC 2.6.1.7). Catalysed by kynurenine aminotransferase: TRIREDRAFT_108299, TRIREDRAFT_122820.
  2-Oxoadipate => Glutaryl-CoA. 2-Oxoadipate + CoA + NAD+ <=> Glutaryl-CoA + CO2 + NADH + H+ (R01933, EC 1.2.1.-). Catalysed by dihydrolipoyl dehydrogenase: TRIREDRAFT_77373; 2-oxoglutarate dehydrogenase E2 component (dihydrolipoamide succinyltransferase): TRIREDRAFT_3653.
  Glutaryl-CoA => Crotonoyl-CoA. Glutaryl-CoA + Electron-transferring flavoprotein <=> Crotonoyl-CoA + Reduced electron-transferring flavoprotein + CO2 (R02488, EC 1.3.8.6). Catalysed by glutaryl-CoA dehydrogenase: TRIREDRAFT_123771.
  Crotonoyl-CoA => (S)-3-Hydroxybutanoyl-CoA. (S)-3-Hydroxybutanoyl-CoA <=> Crotonoyl-CoA + H2O (R03026, EC 4.2.1.17). Catalysed by enoyl-CoA hydratase: TRIREDRAFT_111085, TRIREDRAFT_120765.
  Acetoacetyl-CoA => Acetyl-CoA. 2 Acetyl-CoA <=> CoA + Acetoacetyl-CoA (R00238, EC 2.3.1.9). Catalysed by acetyl-CoA C-acetyltransferase: TRIREDRAFT_120079, TRIREDRAFT_79439.
  5-Hydroxy-L-tryptophan => 5-Hydroxy-N-formylkynurenine. 5-Hydroxy-L-tryptophan + Oxygen <=> 5-Hydroxy-N-formylkynurenine (R02702, EC 1.13.11.52). Catalysed by indoleamine 2,3-dioxygenase: TRIREDRAFT_123550, TRIREDRAFT_54260, TRIREDRAFT_64330.
  5-Hydroxy-N-formylkynurenine => 5-Hydroxykynurenine. 5-Hydroxy-N-formylkynurenine + H2O <=> 5-Hydroxykynurenine + Formate (R04911, EC 3.5.1.9). Catalysed by kynurenine formamidase: TRIREDRAFT_111591.
  5-Hydroxykynurenine => 5-Hydroxykynurenamine. 5-Hydroxykynurenamine + CO2 <=> 5-Hydroxykynurenine (R04909, EC 4.1.1.28). Catalysed by aromatic-L-amino-acid/L-tryptophan decarboxylase: TRIREDRAFT_78552.
  5-Hydroxyindoleacetaldehyde => 5-Hydroxyindoleacetate. 5-Hydroxyindoleacetaldehyde + NAD+ + H2O <=> 5-Hydroxyindoleacetate + H+ + NADH (R04903, EC 1.2.1.3). Catalysed by aldehyde dehydrogenase (NAD+): TRIREDRAFT_123274, TRIREDRAFT_60418, TRIREDRAFT_61910, TRIREDRAFT_65142, TRIREDRAFT_78683.
  Serotonin => Formyl-5-hydroxykynurenamine. Serotonin + Oxygen <=> Formyl-5-hydroxykynurenamine (R02909, EC 1.13.11.52). Catalysed by indoleamine 2,3-dioxygenase: TRIREDRAFT_123550, TRIREDRAFT_54260, TRIREDRAFT_64330.
  Melatonin => Formyl-N-acetyl-5-methoxykynurenamine. Melatonin + Oxygen <=> Formyl-N-acetyl-5-methoxykynurenamine (R03628, EC 1.13.11.52). Catalysed by indoleamine 2,3-dioxygenase: TRIREDRAFT_123550, TRIREDRAFT_54260, TRIREDRAFT_64330.
  Melatonin => 6-Hydroxymelatonin. Melatonin + [Reduced NADPH---hemoprotein reductase] + Oxygen <=> 6-Hydroxymelatonin + [Oxidized NADPH---hemoprotein reductase] + H2O (R03629, EC 1.14.14.1). Catalysed by cytochrome P450 / NADPH-cytochrome P450 reductase: TRIREDRAFT_22464, TRIREDRAFT_53079.

Other genes on the map
  TRIREDRAFT_105978: amino transferase [K00838; EC 2.6.1.57, 2.6.1.39, 2.6.1.27, 2.6.1.5]
  TRIREDRAFT_57322: aminotransferase [K00838; EC 2.6.1.57, 2.6.1.39, 2.6.1.27, 2.6.1.5]

Modules complete in this genome
  NAD biosynthesis, tryptophan => quinolinate => NAD (M00912)
